Reactions with no subsystem in an organism or community that the file does not name (part 1 of 2)
Subsystem of acIB2-FNE-F8 (celawson87/reverseEcology), a genome-scale metabolic model of an organism or community that the file does not name. It holds 192 reactions and 101 genes.

reaction | equation | compartment | EC | gene rule | PMID
aminopeptidase | H2O + H+ + met-L-ala-L <-> L-Alanine + L-Methionine | cytosol | - | acIB2-FNE-F8_CDS_2652 or (acIB2-FNE-F8_CDS_3337 or acIB2-FNE-F8_CDS_2800) or (acIB2-FNE-F8_CDS_3041 or acIB2-FNE-F8_CDS_2099) | -
aminopeptidase | H2O + ala-L-Thr-L <-> L-Alanine + L-Threonine | cytosol | - | (acIB2-FNE-F8_CDS_3041 or acIB2-FNE-F8_CDS_2099) or acIB2-FNE-F8_CDS_2652 or (acIB2-FNE-F8_CDS_3337 or acIB2-FNE-F8_CDS_2800) | -
aminopeptidase | H2O + ala-L-glu-L <-> L-Glutamate + L-Alanine | cytosol | - | (acIB2-FNE-F8_CDS_3041 or acIB2-FNE-F8_CDS_2099) or acIB2-FNE-F8_CDS_2652 or (acIB2-FNE-F8_CDS_3337 or acIB2-FNE-F8_CDS_2800) | -
aminopeptidase | H2O + gly-glu-L <-> L-Glutamate + Glycine | cytosol | - | (acIB2-FNE-F8_CDS_3041 or acIB2-FNE-F8_CDS_2099) or acIB2-FNE-F8_CDS_2652 or (acIB2-FNE-F8_CDS_3337 or acIB2-FNE-F8_CDS_2800) | -
4-Hydroxy-L-glutamate:2-oxoglutarate aminotransferase | 2-Oxoglutarate + 4-Hydroxy-L-glutamate <-> L-Glutamate + 4-Hydroxy-2-oxoglutarate | cytosol | 2.6.1.23 | acIB2-FNE-F8_CDS_3591 or acIB2-FNE-F8_CDS_2266 | -
aminopeptidase | H2O + gly-asp-L <-> Glycine + L-Aspartate | cytosol | 3.4.13.18 | (acIB2-FNE-F8_CDS_3041 or acIB2-FNE-F8_CDS_2099) or acIB2-FNE-F8_CDS_2652 or (acIB2-FNE-F8_CDS_3337 or acIB2-FNE-F8_CDS_2800) | -
Gly-Cys aminopeptidase | H2O + Gly-Cys <-> Glycine + L-Cysteine | cytosol | 3.4.11.2 | (acIB2-FNE-F8_CDS_3041 or acIB2-FNE-F8_CDS_2099) or acIB2-FNE-F8_CDS_2652 or (acIB2-FNE-F8_CDS_3337 or acIB2-FNE-F8_CDS_2800) | -
aminopeptidase | H2O + gly-asn-L <-> Glycine + L-Asparagine | cytosol | - | (acIB2-FNE-F8_CDS_3041 or acIB2-FNE-F8_CDS_2099) or acIB2-FNE-F8_CDS_2652 or (acIB2-FNE-F8_CDS_3337 or acIB2-FNE-F8_CDS_2800) | -
Gly-Leu aminopeptidase | H2O + Gly-Leu <-> Glycine + L-Leucine | cytosol | 3.4.11.2 | (acIB2-FNE-F8_CDS_3041 or acIB2-FNE-F8_CDS_2099) or acIB2-FNE-F8_CDS_2652 or (acIB2-FNE-F8_CDS_3337 or acIB2-FNE-F8_CDS_2800) | -
aminopeptidase | H2O + L-alanylglycine <-> Glycine + L-Alanine | cytosol | 3.4.13.18 | (acIB2-FNE-F8_CDS_3041 or acIB2-FNE-F8_CDS_2099) or acIB2-FNE-F8_CDS_2652 or (acIB2-FNE-F8_CDS_3337 or acIB2-FNE-F8_CDS_2800) | -
aminopeptidase | H2O + Gly-Gln <-> Glycine + L-Glutamine | cytosol | 3.4.13.18 | (acIB2-FNE-F8_CDS_3041 or acIB2-FNE-F8_CDS_2099) or acIB2-FNE-F8_CDS_2652 or (acIB2-FNE-F8_CDS_3337 or acIB2-FNE-F8_CDS_2800) | -
Gly-Phe aminopeptidase | H2O + Gly-Phe <-> Glycine + L-Phenylalanine | cytosol | 3.4.11.2 | (acIB2-FNE-F8_CDS_3041 or acIB2-FNE-F8_CDS_2099) or acIB2-FNE-F8_CDS_2652 or (acIB2-FNE-F8_CDS_3337 or acIB2-FNE-F8_CDS_2800) | -
Gly-Try aminopeptidase | H2O + Gly-Tyr <-> Glycine + L-Tyrosine | cytosol | 3.4.11.2 | (acIB2-FNE-F8_CDS_3041 or acIB2-FNE-F8_CDS_2099) or acIB2-FNE-F8_CDS_2652 or (acIB2-FNE-F8_CDS_3337 or acIB2-FNE-F8_CDS_2800) | -
aminopeptidase | H2O + Gly-Met <-> Glycine + L-Methionine | cytosol | 3.4.13.18 | (acIB2-FNE-F8_CDS_3041 or acIB2-FNE-F8_CDS_2099) or acIB2-FNE-F8_CDS_2652 or (acIB2-FNE-F8_CDS_3337 or acIB2-FNE-F8_CDS_2800) | -
thiazole phosphate synthesis | ATP + L-Tyrosine + L-Cysteine + 1-deoxy-D-xylulose5-phosphate -> H2O + CO2 + PPi + AMP + L-Alanine + 4-Methyl-5--2-phosphoethyl-thiazole + 4-Hydroxy-benzylalcohol | cytosol | - | unknown genes and (acIB2-FNE-F8_CDS_3838 or acIB2-FNE-F8_CDS_3284 or acIB2-FNE-F8_CDS_3325 or acIB2-FNE-F8_CDS_3283) and unknown genes | -
aminopeptidase | H2O + ala-L-asp-L <-> L-Alanine + L-Aspartate | cytosol | 3.4.13.18 | (acIB2-FNE-F8_CDS_3041 or acIB2-FNE-F8_CDS_2099) or acIB2-FNE-F8_CDS_2652 or (acIB2-FNE-F8_CDS_3337 or acIB2-FNE-F8_CDS_2800) | -
aminopeptidase | H2O + Ala-His <-> L-Alanine + L-Histidine | cytosol | 3.4.13.18 | (acIB2-FNE-F8_CDS_3041 or acIB2-FNE-F8_CDS_2099) or acIB2-FNE-F8_CDS_2652 or (acIB2-FNE-F8_CDS_3337 or acIB2-FNE-F8_CDS_2800) | -
aminopeptidase | H2O + Ala-Gln <-> L-Alanine + L-Glutamine | cytosol | 3.4.13.18 | (acIB2-FNE-F8_CDS_3041 or acIB2-FNE-F8_CDS_2099) or acIB2-FNE-F8_CDS_2652 or (acIB2-FNE-F8_CDS_3337 or acIB2-FNE-F8_CDS_2800) | -
Lactose galactohydrolase | H2O + LACT <-> D-Glucose + Galactose | cytosol | 3.2.1.108, 3.2.1.23 | acIB2-FNE-F8_CDS_2283 or acIB2-FNE-F8_CDS_3577 | -
beta-glucosidase (methyl-alpha-D-glucoside) | H2O + alpha-Methyl-D-glucoside <-> D-Glucose + Methanol | cytosol | 3.2.1.21 | acIB2-FNE-F8_CDS_3131 | -
beta-glucosidase | H2O + beta-Methylglucoside <-> D-Glucose + Methanol | cytosol | 3.2.1.21 | acIB2-FNE-F8_CDS_3131 | -
aldehyde dehydrogenase (glyoxylate, NAD) | H2O + NAD + Glyoxalate <-> NADH + 2 H+ + Oxalate | cytosol | - | acIB2-FNE-F8_CDS_2582 or acIB2-FNE-F8_CDS_2310 or acIB2-FNE-F8_CDS_3127 or acIB2-FNE-F8_CDS_2827 | -
10-methyl-trans-undec-2-enoyl-ACP:NAD+ oxidoreductase (A-specific) | NADH + H+ + 10-methyl-trans-undec-2-enoyl-ACP -> NAD + 10-methyl-undecanoyl-ACP | cytosol | 1.3.1.0 | acIB2-FNE-F8_CDS_3679 | -
10-methyl-undecanoyl-ACP:malonyl-[acyl-carrier-protein] C-acyltransferase (decarboxylating) | H+ + Malonyl-acyl-carrierprotein- + 10-methyl-undecanoyl-ACP -> CO2 + ACP + 12-methyl-3-oxo-tridecanoyl-ACP | cytosol | 2.3.1.0 | acIB2-FNE-F8_CDS_3844 and unknown gene | -
2-methylpropionyl-CoA:[acyl-carrier-protein] transferase | Isobutyryl-CoA + ACP <-> CoA + isobutyryl-ACP | cytosol | 2.3.1.0 | acIB2-FNE-F8_CDS_3842 or acIB2-FNE-F8_CDS_1784 | -
2-methylpropionyl-ACP:malonyl-[acyl-carrier-protein] C-acyltransferase (decarboxylating) | H+ + Malonyl-acyl-carrierprotein- + isobutyryl-ACP -> CO2 + ACP + 4-methyl-3-oxo-pentanoyl-ACP | cytosol | 2.3.1.0 | acIB2-FNE-F8_CDS_3844 and unknown gene | -
13-methyl-tetra-decanoyl-ACP:[acyl-carrier-protein] transferase | CoA + 13-methyl-tetra-decanoyl-ACP <-> fa3coa + ACP | cytosol | 2.3.1.0 | acIB2-FNE-F8_CDS_3842 or acIB2-FNE-F8_CDS_1784 | -
isopentadecanoyl-1-acylglycerol-3-phosphate O-acyltransferase | fa3coa + 1-isopentadecanoyl-sn-glycerol 3-phosphate -> CoA + 1,2-diisopentadecanoyl-sn-glycerol 3-phosphate | cytosol | 2.3.1.51 | acIB2-FNE-F8_CDS_2262 or acIB2-FNE-F8_CDS_2383 or acIB2-FNE-F8_CDS_2325 or acIB2-FNE-F8_CDS_3991 | -
isopentadecanoyl-phosphatidate cytidylyltransferase | CTP + 1,2-diisopentadecanoyl-sn-glycerol 3-phosphate <-> PPi + CDP-1,2-diisopentadecanoylglycerol | cytosol | 2.7.7.41 | acIB2-FNE-F8_CDS_2422 | -
isopentadecanoyl-CDPdiacylglycerol:sn-glycerol-3-phosphate 3-phosphatidyltransferase | Glycerol-3-phosphate + CDP-1,2-diisopentadecanoylglycerol <-> CMP + Diisopentadecanoylphosphatidylglycerophosphate | cytosol | 2.7.8.5 | acIB2-FNE-F8_CDS_3427 or acIB2-FNE-F8_CDS_3960 or acIB2-FNE-F8_CDS_3709 | -
14-methyl-hexa-decanoyl-ACP:[acyl-carrier-protein] transferase | CoA + 14-methyl-hexa-decanoyl-ACP <-> fa12coa + ACP | cytosol | 2.3.1.0 | acIB2-FNE-F8_CDS_3842 or acIB2-FNE-F8_CDS_1784 | -
anteisoheptadecanoyl-1-acylglycerol-3-phosphate O-acyltransferase | fa12coa + 1-anteisoheptadecanoyl-sn-glycerol 3-phosphate -> CoA + 1,2-dianteisoheptadecanoyl-sn-glycerol 3-phosphate | cytosol | 2.3.1.51 | acIB2-FNE-F8_CDS_2262 or acIB2-FNE-F8_CDS_2383 or acIB2-FNE-F8_CDS_2325 or acIB2-FNE-F8_CDS_3991 | -
anteisoheptadecanoyl-phosphatidate cytidylyltransferase | CTP + 1,2-dianteisoheptadecanoyl-sn-glycerol 3-phosphate <-> PPi + CDP-1,2-dianteisoheptadecanoylglycerol | cytosol | 2.7.7.41 | acIB2-FNE-F8_CDS_2422 | -
anteisoheptadecanoyl-CDPdiacylglycerol:sn-glycerol-3-phosphate 3-phosphatidyltransferase | Glycerol-3-phosphate + CDP-1,2-dianteisoheptadecanoylglycerol <-> CMP + Dianteisoheptadecanoylphosphatidylglycerophosphate | cytosol | 2.7.8.5 | acIB2-FNE-F8_CDS_3427 or acIB2-FNE-F8_CDS_3960 or acIB2-FNE-F8_CDS_3709 | -
stearyl-ACP:[acyl-carrier-protein] transferase | CoA + Octodecanoyl-ACP <-> strcoa + ACP | cytosol | 2.3.1.3 | acIB2-FNE-F8_CDS_3842 or acIB2-FNE-F8_CDS_1784 | -
stearoyl-1-acylglycerol-3-phosphate O-acyltransferase | strcoa + 1-octadecanoyl-sn-glycerol 3-phosphate -> CoA + 1,2-dioctadecanoyl-sn-glycerol 3-phosphate | cytosol | 2.3.1.51 | acIB2-FNE-F8_CDS_2262 or acIB2-FNE-F8_CDS_2383 or acIB2-FNE-F8_CDS_2325 or acIB2-FNE-F8_CDS_3991 | -
CDP-diacylglycerol synthetase (n-C18:0) | CTP + 1,2-dioctadecanoyl-sn-glycerol 3-phosphate <-> PPi + CDP-1,2-dioctadecanoylglycerol | cytosol | 2.7.7.41 | acIB2-FNE-F8_CDS_2422 | -
Phosphatidylglycerol synthase (n-C18:0) | Glycerol-3-phosphate + CDP-1,2-dioctadecanoylglycerol <-> CMP + Phosphatidylglycerophosphate dioctadecanoyl | cytosol | 2.7.8.5 | acIB2-FNE-F8_CDS_3427 or acIB2-FNE-F8_CDS_3960 or acIB2-FNE-F8_CDS_3709 | -
3-methylbutanoyl-CoA:[acyl-carrier-protein] transferase | Isovaleryl-CoA + ACP <-> CoA + isovaleryl-ACP | cytosol | 2.3.1.0 | acIB2-FNE-F8_CDS_3842 or acIB2-FNE-F8_CDS_1784 | -
3-methylbutanoyl-ACP:malonyl-[acyl-carrier-protein] C-acyltransferase (decarboxylating) | H+ + Malonyl-acyl-carrierprotein- + isovaleryl-ACP -> CO2 + ACP + 5-methyl-3-oxo-hexanoyl-ACP | cytosol | 2.3.1.0 | acIB2-FNE-F8_CDS_3844 and unknown gene | -
14-methyl-pentadecanoyl-ACP:[acyl-carrier-protein] transferase | CoA + 14-methyl-pentadecanoyl-ACP <-> fa6coa + ACP | cytosol | 2.3.1.0 | acIB2-FNE-F8_CDS_3842 or acIB2-FNE-F8_CDS_1784 | -
isohexadecanoyl-1-acylglycerol-3-phosphate O-acyltransferase | fa6coa + 1-isohexadecanoyl-sn-glycerol 3-phosphate -> CoA + 1,2-diisohexadecanoyl-sn-glycerol 3-phosphate | cytosol | 2.3.1.51 | acIB2-FNE-F8_CDS_2262 or acIB2-FNE-F8_CDS_2383 or acIB2-FNE-F8_CDS_2325 or acIB2-FNE-F8_CDS_3991 | -
isohexadecanoyl-phosphatidate cytidylyltransferase | CTP + 1,2-diisohexadecanoyl-sn-glycerol 3-phosphate <-> PPi + CDP-1,2-diisohexadecanoylglycerol | cytosol | 2.7.7.41 | acIB2-FNE-F8_CDS_2422 | -
isohexadecanoyl-CDPdiacylglycerol:sn-glycerol-3-phosphate 3-phosphatidyltransferase | Glycerol-3-phosphate + CDP-1,2-diisohexadecanoylglycerol <-> CMP + Diisohexadecanoylphosphatidylglycerophosphate | cytosol | 2.7.8.5 | acIB2-FNE-F8_CDS_3427 or acIB2-FNE-F8_CDS_3960 or acIB2-FNE-F8_CDS_3709 | -
12-methyl-tridecanoyl-ACP:[acyl-carrier-protein] transferase | CoA + 12-methyl-tridecanoyl-ACP <-> fa1coa + ACP | cytosol | 2.3.1.0 | acIB2-FNE-F8_CDS_3842 or acIB2-FNE-F8_CDS_1784 | -
isotetradecanoyl-1-acylglycerol-3-phosphate O-acyltransferase | fa1coa + 1-isotetradecanoyl-sn-glycerol 3-phosphate -> CoA + 1,2-diisotetradecanoyl-sn-glycerol 3-phosphate | cytosol | 2.3.1.51 | acIB2-FNE-F8_CDS_2262 or acIB2-FNE-F8_CDS_2383 or acIB2-FNE-F8_CDS_2325 or acIB2-FNE-F8_CDS_3991 | -
isotetradecanoyl-phosphatidate cytidylyltransferase | CTP + 1,2-diisotetradecanoyl-sn-glycerol 3-phosphate <-> PPi + CDP-1,2-diisotetradecanoylglycerol | cytosol | 2.7.7.41 | acIB2-FNE-F8_CDS_2422 | -
isotetradecanoyl-CDPdiacylglycerol:sn-glycerol-3-phosphate 3-phosphatidyltransferase | Glycerol-3-phosphate + CDP-1,2-diisotetradecanoylglycerol <-> CMP + Diisotetradecanoylphosphatidylglycerophosphate | cytosol | 2.7.8.5 | acIB2-FNE-F8_CDS_3427 or acIB2-FNE-F8_CDS_3960 or acIB2-FNE-F8_CDS_3709 | -
12-methyl-tetra-decanoyl-ACP:[acyl-carrier-protein] transferase | CoA + 12-methyl-tetra-decanoyl-ACP <-> fa4coa + ACP | cytosol | 2.3.1.0 | acIB2-FNE-F8_CDS_3842 or acIB2-FNE-F8_CDS_1784 | -
anteisopentadecanoyl-1-acylglycerol-3-phosphate O-acyltransferase | fa4coa + 1-anteisopentadecanoyl-sn-glycerol 3-phosphate -> CoA + 1,2-dianteisopentadecanoyl-sn-glycerol 3-phosphate | cytosol | 2.3.1.51 | acIB2-FNE-F8_CDS_2262 or acIB2-FNE-F8_CDS_2383 or acIB2-FNE-F8_CDS_2325 or acIB2-FNE-F8_CDS_3991 | -
anteisopentadecanoyl-phosphatidate cytidylyltransferase | CTP + 1,2-dianteisopentadecanoyl-sn-glycerol 3-phosphate <-> PPi + CDP-1,2-dianteisopentadecanoylglycerol | cytosol | 2.7.7.41 | acIB2-FNE-F8_CDS_2422 | -
anteisopentadecanoyl-CDPdiacylglycerol:sn-glycerol-3-phosphate 3-phosphatidyltransferase | Glycerol-3-phosphate + CDP-1,2-dianteisopentadecanoylglycerol <-> CMP + Dianteisopentadecanoylphosphatidylglycerophosphate | cytosol | 2.7.8.5 | acIB2-FNE-F8_CDS_3427 or acIB2-FNE-F8_CDS_3960 or acIB2-FNE-F8_CDS_3709 | -
2-methylbutanoyl-CoA:[acyl-carrier-protein] transferase | 2-Methylbutyryl-CoA + ACP <-> CoA + 2-methylbutyryl-ACP | cytosol | 2.3.1.0 | acIB2-FNE-F8_CDS_3842 or acIB2-FNE-F8_CDS_1784 | -
4-methyl-3-oxo-hexanoyl-ACP:malonyl-[acyl-carrier-protein] C-acyltransferase (decarboxylating) | H+ + Malonyl-acyl-carrierprotein- + 2-methylbutyryl-ACP -> CO2 + ACP + 4-methyl-3-oxo-hexanoyl-ACP | cytosol | 2.3.1.0 | acIB2-FNE-F8_CDS_3844 and unknown gene | -
tetradecanoyl-ACP:[acyl-carrier-protein] transferase | CoA + Myristoyl-ACP <-> Myristoyl-CoA + ACP | cytosol | - | acIB2-FNE-F8_CDS_3842 or acIB2-FNE-F8_CDS_1784 | -
myristoyl-1-acylglycerol-3-phosphate O-acyltransferase | Myristoyl-CoA + 1-tetradecanoyl-sn-glycerol 3-phosphate -> CoA + 1,2-ditetradecanoyl-sn-glycerol 3-phosphate | cytosol | 2.3.1.51 | acIB2-FNE-F8_CDS_2262 or acIB2-FNE-F8_CDS_2383 or acIB2-FNE-F8_CDS_2325 or acIB2-FNE-F8_CDS_3991 | -
CDP-diacylglycerol synthetase (n-C14:0) | CTP + 1,2-ditetradecanoyl-sn-glycerol 3-phosphate <-> PPi + CDP-1,2-ditetradecanoylglycerol | cytosol | 2.7.7.41 | acIB2-FNE-F8_CDS_2422 | -
Phosphatidylglycerol synthase (n-C14:0) | Glycerol-3-phosphate + CDP-1,2-ditetradecanoylglycerol <-> CMP + Phosphatidylglycerophosphate ditetradecanoyl | cytosol | 2.7.8.5 | acIB2-FNE-F8_CDS_3427 or acIB2-FNE-F8_CDS_3960 or acIB2-FNE-F8_CDS_3709 | -
15-methyl-hexa-decanoyl-ACP:[acyl-carrier-protein] transferase | CoA + 15-methyl-hexa-decanoyl-ACP <-> fa11coa + ACP | cytosol | 2.3.1.0 | acIB2-FNE-F8_CDS_3842 or acIB2-FNE-F8_CDS_1784 | -
isoheptadecanoyl-1-acylglycerol-3-phosphate O-acyltransferase | fa11coa + 1-isoheptadecanoyl-sn-glycerol 3-phosphate -> CoA + 1,2-diisoheptadecanoyl-sn-glycerol 3-phosphate | cytosol | 2.3.1.51 | acIB2-FNE-F8_CDS_2262 or acIB2-FNE-F8_CDS_2383 or acIB2-FNE-F8_CDS_2325 or acIB2-FNE-F8_CDS_3991 | -
isoheptadecanoyl-phosphatidate cytidylyltransferase | CTP + 1,2-diisoheptadecanoyl-sn-glycerol 3-phosphate <-> PPi + CDP-1,2-diisoheptadecanoylglycerol | cytosol | 2.7.7.41 | acIB2-FNE-F8_CDS_2422 | -
isoheptadecanoyl-CDPdiacylglycerol:sn-glycerol-3-phosphate 3-phosphatidyltransferase | Glycerol-3-phosphate + CDP-1,2-diisoheptadecanoylglycerol <-> CMP + Diisoheptadecanoylphosphatidylglycerophosphate | cytosol | 2.7.8.5 | acIB2-FNE-F8_CDS_3427 or acIB2-FNE-F8_CDS_3960 or acIB2-FNE-F8_CDS_3709 | -
4-methyl-3-oxo-hexanoyl-ACP:NADP+ oxidoreductase | NADPH + H+ + 4-methyl-3-oxo-hexanoyl-ACP <-> NADP + 4-methyl-3-hydroxy-hexanoyl-ACP | cytosol | 1.1.1.0 | acIB2-FNE-F8_CDS_2575 or acIB2-FNE-F8_CDS_3678 or acIB2-FNE-F8_CDS_2414 or acIB2-FNE-F8_CDS_3742 or acIB2-FNE-F8_CDS_3094 or acIB2-FNE-F8_CDS_2513 | -
5-methyl-3-oxo-hexanoyl-ACP:NADP+ oxidoreductase | NADPH + H+ + 5-methyl-3-oxo-hexanoyl-ACP <-> NADP + 5-methyl-3-hydroxy-hexanoyl-ACP | cytosol | 1.1.1.0 | acIB2-FNE-F8_CDS_2575 or acIB2-FNE-F8_CDS_3678 or acIB2-FNE-F8_CDS_2414 or acIB2-FNE-F8_CDS_3742 or acIB2-FNE-F8_CDS_3094 or acIB2-FNE-F8_CDS_2513 | -
4-methyl-3-oxo-pentanoyl-ACP:NADP+ oxidoreductase | NADPH + H+ + 4-methyl-3-oxo-pentanoyl-ACP <-> NADP + 4-methyl-3-hydroxy-pentanoyl-ACP | cytosol | 1.1.1.0 | acIB2-FNE-F8_CDS_2575 or acIB2-FNE-F8_CDS_3678 or acIB2-FNE-F8_CDS_2414 or acIB2-FNE-F8_CDS_3742 or acIB2-FNE-F8_CDS_3094 or acIB2-FNE-F8_CDS_2513 | -
12-methyl-3-oxo-tridecanoyl-ACP:NADP+ oxidoreductase | NADPH + H+ + 12-methyl-3-oxo-tridecanoyl-ACP <-> NADP + 12-methyl-3-hydroxy-tridecanoyl-ACP | cytosol | 1.1.1.0 | acIB2-FNE-F8_CDS_2575 or acIB2-FNE-F8_CDS_3678 or acIB2-FNE-F8_CDS_2414 or acIB2-FNE-F8_CDS_3742 or acIB2-FNE-F8_CDS_3094 or acIB2-FNE-F8_CDS_2513 | -
NCAIR synthetase and NCAIR mutase | ATP + H2CO3 + AIR -> ADP + Phosphate + H+ + 5'-Phosphoribosyl-4-carboxy-5-aminoimidazole | cytosol | - | acIB2-FNE-F8_CDS_2793 and acIB2-FNE-F8_CDS_2792 | -
3-Oxooctodecanoyl-ACP:malonyl-[acyl-carrier-protein] C-acyltransferase (decarboxylating) | H+ + hexadecanoyl-acp + Malonyl-acyl-carrierprotein- -> CO2 + ACP + 3-Oxooctodecanoyl-ACP | cytosol | 2.3.1.0 | acIB2-FNE-F8_CDS_3844 and unknown gene | -
3-Hydroxyoctodecanoyl-ACP:NADP+ oxidoreductase | NADPH + H+ + 3-Oxooctodecanoyl-ACP <-> NADP + 3-Hydroxyoctodecanoyl-ACP | cytosol | 1.1.1.0 | acIB2-FNE-F8_CDS_2575 or acIB2-FNE-F8_CDS_3678 or acIB2-FNE-F8_CDS_2414 or acIB2-FNE-F8_CDS_3742 or acIB2-FNE-F8_CDS_3094 or acIB2-FNE-F8_CDS_2513 | -
Peptidoglycan subunit synthesis | Undecaprenyl-diphospho-N-acetylmuramoyl--N-acetylglucosamine-L-ala-D-glu-meso-2-6-diaminopimeloyl-D-ala-D-ala + Peptidoglycan polymer (n-1 subunits) <-> Bactoprenyl diphosphate + Peptidoglycan polymer (n subunits) | cytosol | - | acIB2-FNE-F8_CDS_3547 | -
2-Methyl-3-oxopropanoate:NAD+ oxidoreductase (CoA-propanoylating) | NAD + CoA + 3-Oxo-2-methylpropanoate <-> NADH + CO2 + Propionyl-CoA | cytosol | 1.2.1.27 | acIB2-FNE-F8_CDS_3882 | -
NAD kinase (dTTP) | NAD + TTP <-> NADP + dTDP | cytosol | 2.7.1.23 | acIB2-FNE-F8_CDS_3697 | -
12-methyl-trans-tetra-dec-2-enoyl-ACP:NAD+ oxidoreductase (A-specific) | NADH + H+ + 12-methyl-trans-tetra-dec-2-enoyl-ACP -> NAD + 12-methyl-tetra-decanoyl-ACP | cytosol | 1.3.1.0 | acIB2-FNE-F8_CDS_3679 | -
12-methyl-tetra-decanoyl-ACP:malonyl-[acyl-carrier-protein] C-acyltransferase (decarboxylating) | H+ + Malonyl-acyl-carrierprotein- + 12-methyl-tetra-decanoyl-ACP -> CO2 + ACP + 14-methyl-3-oxo-hexa-decanoyl-ACP | cytosol | 2.3.1.0 | acIB2-FNE-F8_CDS_3844 and unknown gene | -
14-methyl-3-oxo-hexa-decanoyl-ACP:NADP+ oxidoreductase | NADPH + H+ + 14-methyl-3-oxo-hexa-decanoyl-ACP <-> NADP + 14-methyl-3-hydroxy-hexa-decanoyl-ACP | cytosol | 1.1.1.0 | acIB2-FNE-F8_CDS_2575 or acIB2-FNE-F8_CDS_3678 or acIB2-FNE-F8_CDS_2414 or acIB2-FNE-F8_CDS_3742 or acIB2-FNE-F8_CDS_3094 or acIB2-FNE-F8_CDS_2513 | -
myristoyl-lipoteichoic acid synthesis (n=24), linked, N-acetylglucosamine substituted | 24 UDP-N-acetylglucosamine + Myristoyllipoteichoic acid (n=24), linked, unsubstituted <-> 24 UDP + Myristoyllipoteichoic acid (n=24), linked, N-acetyl-D-glucosamine | cytosol | 2.7.8.- | acIB2-FNE-F8_CDS_3095 or acIB2-FNE-F8_CDS_2877 or acIB2-FNE-F8_CDS_2511 | -
FACOAL150(ISO) | ATP + CoA + H+ + fa3 -> PPi + AMP + fa3coa | cytosol | 6.2.1.3 | acIB2-FNE-F8_CDS_3478 or acIB2-FNE-F8_CDS_2379 or acIB2-FNE-F8_CDS_2259 | -
Undecaprenyl-diphospho-N-acetylmuramoyl-(N-acetylglucosamine)- | ATP + NH3 + Undecaprenyl-diphospho-N-acetylmuramoyl--N-acetylglucosamine-L-ala-D-glu-meso-2-6-diaminopimeloyl-D-ala-D-ala -> ADP + Phosphate + H+ + Undecaprenyl-diphospho-N-acetylmuramoyl-(N-acetylglucosamine)-L-alanyl-D-glutaminyl-meso-2,6-diaminopimeloyl-D-alanyl-D-alanine | cytosol | 6.3.1.2 | acIB2-FNE-F8_CDS_3987 or acIB2-FNE-F8_CDS_2329 | -
anteisoheptadecanoyl-lipoteichoic acid synthesis (n=24), linked, N-acetylglucosamine substituted | 24 UDP-N-acetylglucosamine + Anteisoheptadecanoyllipoteichoic acid (n=24), linked, unsubstituted <-> 24 UDP + Anteisoheptadecanoyllipoteichoic acid (n=24), linked, N-acetyl-D-glucosamine | cytosol | 2.7.8.- | acIB2-FNE-F8_CDS_3095 or acIB2-FNE-F8_CDS_2877 or acIB2-FNE-F8_CDS_2511 | -
trans-Octodec-2-enoyl-ACP:NAD+ oxidoreductase (A-specific) | NADH + H+ + trans-Octodec-2-enoyl-ACP -> NAD + Octodecanoyl-ACP | cytosol | 1.3.1.0 | acIB2-FNE-F8_CDS_3679 | -
13-methyl-trans-tetra-dec-2-enoyl-ACP:NAD+ oxidoreductase (A-specific) | NADH + H+ + 13-methyl-trans-tetra-dec-2-enoyl-ACP -> NAD + 13-methyl-tetra-decanoyl-ACP | cytosol | 1.3.1.0 | acIB2-FNE-F8_CDS_3679 | -
13-methyl-tetra-decanoyl-ACP:malonyl-[acyl-carrier-protein] C-acyltransferase (decarboxylating) | H+ + Malonyl-acyl-carrierprotein- + 13-methyl-tetra-decanoyl-ACP -> CO2 + ACP + 15-methyl-3-oxo-hexa-decanoyl-ACP | cytosol | 2.3.1.0 | acIB2-FNE-F8_CDS_3844 and unknown gene | -
15-methyl-3-oxo-hexa-decanoyl-ACP:NADP+ oxidoreductase | NADPH + H+ + 15-methyl-3-oxo-hexa-decanoyl-ACP <-> NADP + 15-methyl-3-hydroxy-hexa-decanoyl-ACP | cytosol | 1.1.1.0 | acIB2-FNE-F8_CDS_2575 or acIB2-FNE-F8_CDS_3678 or acIB2-FNE-F8_CDS_2414 or acIB2-FNE-F8_CDS_3742 or acIB2-FNE-F8_CDS_3094 or acIB2-FNE-F8_CDS_2513 | -
1-octadec-7-enoyl-sn-glycerol 3-phosphate O-acyltransferase (n-C18:1) | Octadecenoyl-ACP + 1-octadec-11-enoyl-sn-glycerol 3-phosphate -> ACP + 1,2-dioctadec-11-enoyl-sn-glycerol 3-phosphate | cytosol | 2.3.1.51 | acIB2-FNE-F8_CDS_2262 or acIB2-FNE-F8_CDS_2383 or acIB2-FNE-F8_CDS_2325 or acIB2-FNE-F8_CDS_3991 | -
CDP-diacylglycerol synthetase (n-C18:1) | CTP + 1,2-dioctadec-11-enoyl-sn-glycerol 3-phosphate <-> PPi + CDP-1,2-dioctadec-11-enoylglycerol | cytosol | 2.7.7.41 | acIB2-FNE-F8_CDS_2422 | -
Phosphatidylglycerol synthase (n-C18:1) | Glycerol-3-phosphate + CDP-1,2-dioctadec-11-enoylglycerol <-> CMP + Phosphatidylglycerophosphate dioctadec-11-enoyl | cytosol | 2.7.8.5 | acIB2-FNE-F8_CDS_3427 or acIB2-FNE-F8_CDS_3960 or acIB2-FNE-F8_CDS_3709 | -
6-methyl-trans-oct-2-enoyl-ACP:NAD+ oxidoreductase (A-specific) | NADH + H+ + 6-methyl-trans-oct-2-enoyl-ACP -> NAD + 6-methyl-octanoyl-ACP | cytosol | 1.3.1.0 | acIB2-FNE-F8_CDS_3679 | -
6-methyl-octanoyl-ACP:malonyl-[acyl-carrier-protein] C-acyltransferase (decarboxylating) | H+ + Malonyl-acyl-carrierprotein- + 6-methyl-octanoyl-ACP -> CO2 + ACP + 8-methyl-3-oxo-decanoyl-ACP | cytosol | 2.3.1.0 | acIB2-FNE-F8_CDS_3844 and unknown gene | -
8-methyl-3-oxo-decanoyl-ACP:NADP+ oxidoreductase | NADPH + H+ + 8-methyl-3-oxo-decanoyl-ACP <-> NADP + 8-methyl-3-hydroxy-decanoyl-ACP | cytosol | 1.1.1.0 | acIB2-FNE-F8_CDS_2575 or acIB2-FNE-F8_CDS_3678 or acIB2-FNE-F8_CDS_2414 or acIB2-FNE-F8_CDS_3742 or acIB2-FNE-F8_CDS_3094 or acIB2-FNE-F8_CDS_2513 | -
succinate dehyrdogenase | FADH2 + Ubiquinone-8 -> FAD + Ubiquinol-8 | cytosol | - | acIB2-FNE-F8_CDS_3943 and acIB2-FNE-F8_CDS_3942 | -
1-tetradecanoyl-sn-glycerol 3-phosphate O-acyltransferase (n-C12:0) | Dodecanoyl-ACP + 1-dodecanoyl-sn-glycerol 3-phosphate -> ACP + 1,2-didodecanoyl-sn-glycerol 3-phosphate | cytosol | 2.3.1.51 | acIB2-FNE-F8_CDS_2262 or acIB2-FNE-F8_CDS_2383 or acIB2-FNE-F8_CDS_2325 or acIB2-FNE-F8_CDS_3991 | -
CDP-diacylglycerol synthetase (n-C12:0) | CTP + 1,2-didodecanoyl-sn-glycerol 3-phosphate <-> PPi + CDP-1,2-didodecanoylglycerol | cytosol | 2.7.7.41 | acIB2-FNE-F8_CDS_2422 | -
Phosphatidylglycerol synthase (n-C12:0) | Glycerol-3-phosphate + CDP-1,2-didodecanoylglycerol <-> CMP + Phosphatidylglycerophosphate didodecanoyl | cytosol | 2.7.8.5 | acIB2-FNE-F8_CDS_3427 or acIB2-FNE-F8_CDS_3960 or acIB2-FNE-F8_CDS_3709 | -
10-methyl-trans-dodec-2-enoyl-ACP:NAD+ oxidoreductase (A-specific) | NADH + H+ + 10-methyl-trans-dodec-2-enoyl-ACP -> NAD + 10-methyl-dodecanoyl-ACP | cytosol | 1.3.1.0 | acIB2-FNE-F8_CDS_3679 | -
10-methyl-dodecanoyl-ACP:malonyl-[acyl-carrier-protein] C-acyltransferase (decarboxylating) | H+ + Malonyl-acyl-carrierprotein- + 10-methyl-dodecanoyl-ACP -> CO2 + ACP + 12-methyl-3-oxo-tetra-decanoyl-ACP | cytosol | 2.3.1.0 | acIB2-FNE-F8_CDS_3844 and unknown gene | -
12-methyl-3-oxo-tetra-decanoyl-ACP:NADP+ oxidoreductase | NADPH + H+ + 12-methyl-3-oxo-tetra-decanoyl-ACP <-> NADP + 12-methyl-3-hydroxy-tetra-decanoyl-ACP | cytosol | 1.1.1.0 | acIB2-FNE-F8_CDS_2575 or acIB2-FNE-F8_CDS_3678 or acIB2-FNE-F8_CDS_2414 or acIB2-FNE-F8_CDS_3742 or acIB2-FNE-F8_CDS_3094 or acIB2-FNE-F8_CDS_2513 | -